One subsystem of ModelinRefCondition_gtp_c (bgoli/cbmpy-dev), a genome-scale metabolic model of an organism or community that the file does not name: 16 reactions.
The model file names no subsystems; reactions are grouped by the subsystem or pathway that their identifiers have in BiGG, VMH, KEGG or MetaCyc, so a group may be only a fragment of its pathway.

reaction | equation | compartment | EC | gene rule | PMID
ATP synthase (four protons for one ATP) (periplasm) | 3 ADP [cytosol] + 3 Phosphate [cytosol] + 14 H+ [periplasm] => 3 ATP [cytosol] + 11 H+ [cytosol] + 3 H2O [cytosol] | several | 3.6.3.14 | - | -
NAD(P)H dehydrogenase (plastoquinone-8 & 3 protons) (tilacoide) | 4 H+ [cytosol] + NADPH [cytosol] + Plastoquinone [thylakoid lumen] => NADP+ [cytosol] + 3 H+ [thylakoid lumen] + Plastoquinol [thylakoid lumen] | several | - | - | -
NAD transhydrogenase | NAD+ + NADPH => NADH + NADP+ | cytosol | 1.6.1.1, 1.6.1.2, 1.6.1.3 | - | -
thioredoxin reductase (NADPH) | H+ + NADPH + Oxidized thioredoxin => NADP+ + Reduced thioredoxin | cytosol | 1.6.4.5, 1.8.1.9 | - | -
NAD(P)H dehydrogenase (plastoquinone-8 & 3 protons) (tilacoide) | 4 H+ [cytosol] + NADH [cytosol] + Plastoquinone [thylakoid lumen] => NAD+ [cytosol] + 3 H+ [thylakoid lumen] + Plastoquinol [thylakoid lumen] | several | - | - | -
Succinate dehyrdogenase | Ubiquinone-8 [cytosol] + FADH2 [extracellular space] <=> Ubiquinol-8 [cytosol] + FAD [cytosol] | several | - | - | -
ATP synthetase(u) | 3 ADP [cytosol] + 3 Phosphate [cytosol] + 14 H+ [thylakoid lumen] => 3 ATP [cytosol] + 11 H+ [cytosol] + 3 H2O [cytosol] | several | - | - | -
NADH dehydrogenase 2 (plastoquinone-8) (tilacoide) | H+ [cytosol] + NADH [cytosol] + Plastoquinone [thylakoid lumen] => NAD+ [cytosol] + Plastoquinol [thylakoid lumen] | several | - | - | -
NADH dehydrogenase (ubiquinone-8 ) | H+ + NADH + Ubiquinone-8 => NAD+ + Ubiquinol-8 | cytosol | - | - | -
NAD(P)H dehydrogenase (plastoquinone-8 & 3 protons) (periplasm) | 4 H+ [cytosol] + NADPH [cytosol] + Plastoquinone [periplasm] => NADP+ [cytosol] + 3 H+ [periplasm] + Plastoquinol [periplasm] | several | - | - | -
cytochrome b6/f complex periplasm | 2 H+ [cytosol] + Plastoquinol [periplasm] + 2 Ferricytochrome c6 [periplasm] => 4 H+ [periplasm] + Plastoquinone [periplasm] + 2 Ferrocytochrome c6 [periplasm] | several | - | - | -
cytochrome c oxidase, synechocystis (2 protons) | 4 H+ [cytosol] + 2 Ferrocytochrome c6 [periplasm] + 0.5 O2 [periplasm] => 2 H+ [periplasm] + 2 Ferricytochrome c6 [periplasm] + H2O [periplasm] | several | - | - | -
NAD(P)H dehydrogenase (plastoquinone-8 & 3 protons) (periplasm) | 4 H+ [cytosol] + NADH [cytosol] + Plastoquinone [periplasm] => NAD+ [cytosol] + 3 H+ [periplasm] + Plastoquinol [periplasm] | several | - | - | -
cytochrome oxidase bd (plastocianine-8_ 2 protons) (periplasm) | Plastoquinol + 0.5 O2 => Plastoquinone + H2O | periplasm | - | - | -
cytochrome b6/f complex periplasm | 2 H+ [cytosol] + 2 Plastocyanin(Cu2+) [periplasm] + Plastoquinol [periplasm] => 4 H+ [periplasm] + 2 Plastocyanin(Cu+) [periplasm] + Plastoquinone [periplasm] | several | - | - | -
cytochrome c oxidase, synechocystis (2 protons periplasm) | 4 H+ [cytosol] + 2 Plastocyanin(Cu+) [periplasm] + 0.5 O2 [periplasm] => 2 H+ [periplasm] + 2 Plastocyanin(Cu2+) [periplasm] + H2O [periplasm] | several | - | - | -

Subsystem: Oxidative Phosphorylation